SRR9206100.asm1 (Gibbons-Lab/2021_microbiome_course_data): PHAs Metabolism
Organism: an organism or community that the file does not name
63 reactions and 2 genes.
The model file names no subsystems; reactions are grouped by the subsystem or pathway that their identifiers have in BiGG, VMH, KEGG or MetaCyc, so a group may be only a fragment of its pathway.

1. 3 Hydroxyacyl ACPCoA Transacylase
   (R)-3-Hydroxyoctanoyl-[acyl-carrier protein] + Coenzyme A <=> Acyl carrier protein + (R)-Hydroxyoctanoyl-CoA  (cytosol)
   MetaNetX MNXR94875

2. 3 hydroxyacyl Coa dehydratase   3R  3 hydroxyoctanoyl CoA
   (R)-Hydroxyoctanoyl-CoA <=> H2O + Trans-Oct-2-enoyl-CoA  (cytosol)

3. R hydroxy acyl CoA thioesterase  C80
   (R)-Hydroxyoctanoyl-CoA + H2O => 3 hydroxyoctanoic acid + Coenzyme A + H+  (cytosol)

4. R 3 Hydroxyacid Acyl CoA Synthetase  C80
   3 hydroxyoctanoic acid + ATP + Coenzyme A => (R)-Hydroxyoctanoyl-CoA + AMP + Diphosphate  (cytosol)
   Genes: k141_132_45

5. 3R  3 Hydroxyacyl CoANADP oxidoreductase, EC 1.1.1.36
   3-Oxooctanoyl-CoA + H+ + Nicotinamide adenine dinucleotide phosphate - reduced <=> (R)-Hydroxyoctanoyl-CoA + Nicotinamide adenine dinucleotide phosphate  (cytosol)
   Genes: k141_141_84
   MetaNetX MNXR104024

6. R 3 Hydroxyacid Acyl CoA Synthetase  C40
   ATP + (R)-3-Hydroxybutanoate + Coenzyme A => (R)-3-Hydroxybutyryl-CoA + AMP + Diphosphate  (cytosol)
   Genes: k141_132_45

7. 3R  3 Hydroxyacyl CoANADP oxidoreductase, EC 1.1.1.36
   3-Oxodecanoyl-CoA + H+ + Nicotinamide adenine dinucleotide phosphate - reduced <=> (R)-Hydroxydecanoyl-CoA + Nicotinamide adenine dinucleotide phosphate  (cytosol)
   Genes: k141_141_84
   MetaNetX MNXR104020

8. R hydroxy acyl CoA thioesterase  C100
   (R)-Hydroxydecanoyl-CoA + H2O => 3 hydroxydecanoic acid + Coenzyme A + H+  (cytosol)

9. R 3 Hydroxyacid Acyl CoA Synthetase  C100
   3 hydroxydecanoic acid + ATP + Coenzyme A => (R)-Hydroxydecanoyl-CoA + AMP + Diphosphate  (cytosol)
   Genes: k141_132_45

10. R  Hydroxyacyl CoANADP oxidoreductase
   3-Oxododecanoyl-CoA + H+ + Nicotinamide adenine dinucleotide phosphate - reduced <=> (R)-3-Hydroxydodecanoyl-CoA + Nicotinamide adenine dinucleotide phosphate  (cytosol)
   Genes: k141_141_84
   Rhea 45848, 45849; MetaNetX MNXR104021

11. R hydroxy acyl CoA thioesterase  C120
   (R)-3-Hydroxydodecanoyl-CoA + H2O => 3 Hydroxydodecanoic acid + Coenzyme A + H+  (cytosol)

12. R 3 Hydroxyacid Acyl CoA Synthetase  C120
   3 Hydroxydodecanoic acid + ATP + Coenzyme A => (R)-3-Hydroxydodecanoyl-CoA + AMP + Diphosphate  (cytosol)
   Genes: k141_132_45

13. R  Hydroxyacyl CoANADP oxidoreductase
   3 oxo 5Z dodedecenyl CoA + H+ + Nicotinamide adenine dinucleotide phosphate - reduced <=> (R)-Hydroxydodecanoyl-5-en-CoA + Nicotinamide adenine dinucleotide phosphate  (cytosol)
   Genes: k141_141_84

14. R hydroxy acyl CoA thioesterase  C121
   (R)-Hydroxydodecanoyl-5-en-CoA + H2O => 3 Hydroxydodecanoic 5 en acid + Coenzyme A + H+  (cytosol)

15. R 3 Hydroxyacid Acyl CoA Synthetase  C121
   3 Hydroxydodecanoic 5 en acid + ATP + Coenzyme A => (R)-Hydroxydodecanoyl-5-en-CoA + AMP + Diphosphate  (cytosol)
   Genes: k141_132_45

16. R  Hydroxyacyl CoANADP oxidoreductase
   3 oxo 6Z dodedecenyl CoA + H+ + Nicotinamide adenine dinucleotide phosphate - reduced <=> 3 hydroxy 6Z dodedecenyl CoA + Nicotinamide adenine dinucleotide phosphate  (cytosol)
   Genes: k141_141_84

17. R hydroxy acyl CoA thioesterase  C121d6
   3 hydroxy 6Z dodedecenyl CoA + H2O => 3 Hydroxydodecanoic 6 en acid + Coenzyme A + H+  (cytosol)

18. R 3 Hydroxyacid Acyl CoA Synthetase  C121d6
   3 Hydroxydodecanoic 6 en acid + ATP + Coenzyme A => 3 hydroxy 6Z dodedecenyl CoA + AMP + Diphosphate  (cytosol)
   Genes: k141_132_45

19. 3R  3 Hydroxyacyl CoANADP oxidoreductase, EC 1.1.1.36
   3-Oxotetradecanoyl-CoA + H+ + Nicotinamide adenine dinucleotide phosphate - reduced <=> (R)-3-hydroxytetradecanoyl-coa + Nicotinamide adenine dinucleotide phosphate  (cytosol)
   Genes: k141_141_84
   MetaNetX MNXR104022

20. R hydroxy acyl CoA thioesterase  C140
   (R)-3-hydroxytetradecanoyl-coa + H2O => 3 Hydroxytetradecanoic acid + Coenzyme A + H+  (cytosol)

21. R 3 Hydroxyacid Acyl CoA Synthetase  C140
   3 Hydroxytetradecanoic acid + ATP + Coenzyme A => (R)-3-hydroxytetradecanoyl-coa + AMP + Diphosphate  (cytosol)
   Genes: k141_132_45

22. R  Hydroxyacyl CoANADP oxidoreductase
   3 oxo 5Z tetradecenyl CoA + H+ + Nicotinamide adenine dinucleotide phosphate - reduced <=> 3 hydroxy 5Z tetradecenyl CoA + Nicotinamide adenine dinucleotide phosphate  (cytosol)
   Genes: k141_141_84

23. R hydroxy acyl CoA thioesterase  C141
   3 hydroxy 5Z tetradecenyl CoA + H2O => 3 hydroxy 5Z tetradecenic acid + Coenzyme A + H+  (cytosol)

24. R 3 Hydroxyacid Acyl CoA Synthetase  C141
   3 hydroxy 5Z tetradecenic acid + ATP + Coenzyme A => 3 hydroxy 5Z tetradecenyl CoA + AMP + Diphosphate  (cytosol)
   Genes: k141_132_45

25. R  Hydroxyacyl CoANADP oxidoreductase
   3 oxo 7Z tetradecenyl CoA + H+ + Nicotinamide adenine dinucleotide phosphate - reduced <=> (R)-3-hydroxy-cis-myristol-7-eoyl-CoA + Nicotinamide adenine dinucleotide phosphate  (cytosol)
   Genes: k141_141_84

26. R hydroxy acyl CoA thioesterase  C141
   (R)-3-hydroxy-cis-myristol-7-eoyl-CoA + H2O => 3 hydroxy cis myristol 7 en + Coenzyme A + H+  (cytosol)

27. R 3 Hydroxyacid Acyl CoA Synthetase  C141
   3 hydroxy cis myristol 7 en + ATP + Coenzyme A => (R)-3-hydroxy-cis-myristol-7-eoyl-CoA + AMP + Diphosphate  (cytosol)
   Genes: k141_132_45

28. R  Hydroxyacyl CoANADP oxidoreductase
   3 oxo 5Z 8Z tetradec dienyl CoA + H+ + Nicotinamide adenine dinucleotide phosphate - reduced <=> 3 hydroxy 5Z 8Z tetradecedienyl CoA + Nicotinamide adenine dinucleotide phosphate  (cytosol)
   Genes: k141_141_84

29. R hydroxy acyl CoA thioesterase  C142
   3 hydroxy 5Z 8Z tetradecedienyl CoA + H2O => 3 hydroxy 5Z 8Z tetradecedienic acid + Coenzyme A + H+  (cytosol)

30. R 3 Hydroxyacid Acyl CoA Synthetase  C142
   3 hydroxy 5Z 8Z tetradecedienic acid + ATP + Coenzyme A => 3 hydroxy 5Z 8Z tetradecedienyl CoA + AMP + Diphosphate  (cytosol)
   Genes: k141_132_45

31. 3R  3 Hydroxyacyl CoANADP oxidoreductase, EC 1.1.1.36
   3-Oxohexanoyl-CoA + H+ + Nicotinamide adenine dinucleotide phosphate - reduced <=> (R)-Hydroxyhexanoyl-CoA + Nicotinamide adenine dinucleotide phosphate  (cytosol)
   Genes: k141_141_84
   MetaNetX MNXR104023

32. 3 hydroxyacyl Coa dehydratase   3R  3 hydroxyhexanoyl CoA
   (R)-Hydroxyhexanoyl-CoA <=> H2O + Trans-Hex-2-enoyl-CoA  (cytosol)

33. R hydroxy acyl CoA thioesterase  C60
   (R)-Hydroxyhexanoyl-CoA + H2O => 3 hydroxyhexanoic acid + Coenzyme A + H+  (cytosol)

34. R 3 Hydroxyacid Acyl CoA Synthetase  C60
   3 hydroxyhexanoic acid + ATP + Coenzyme A => (R)-Hydroxyhexanoyl-CoA + AMP + Diphosphate  (cytosol)
   Genes: k141_132_45

35. 3R  3 Hydroxyacyl CoANADP oxidoreductase
   3 oxoheptanoyl CoA + H+ + Nicotinamide adenine dinucleotide phosphate - reduced <=> 3 Hydroxyheptanoyl CoA + Nicotinamide adenine dinucleotide phosphate  (cytosol)
   Genes: k141_141_84

36. 3 hydroxyacyl Coa dehydratase   3R  3 hydroxyheptanoyl CoA
   3 Hydroxyheptanoyl CoA <=> H2O + Hep 2 enoyl CoA  (cytosol)

37. R hydroxy acyl CoA thioesterase  C70
   3 Hydroxyheptanoyl CoA + H2O => 3 hydroxyheptanoic acid + Coenzyme A + H+  (cytosol)

38. R 3 Hydroxyacid Acyl CoA Synthetase  C70
   3 hydroxyheptanoic acid + ATP + Coenzyme A => 3 Hydroxyheptanoyl CoA + AMP + Diphosphate  (cytosol)
   Genes: k141_132_45

39. 3R  3 Hydroxyacyl CoANADP oxidoreductase
   3 Oxononanoyl CoA + H+ + Nicotinamide adenine dinucleotide phosphate - reduced <=> 3 Hydroxynonanoyl CoA + Nicotinamide adenine dinucleotide phosphate  (cytosol)
   Genes: k141_141_84

40. R hydroxy acyl CoA thioesterase  C90
   3 Hydroxynonanoyl CoA + H2O => 3 hydroxynonanoic acid + Coenzyme A + H+  (cytosol)

41. R 3 Hydroxyacid Acyl CoA Synthetase  C90
   3 hydroxynonanoic acid + ATP + Coenzyme A => 3 Hydroxynonanoyl CoA + AMP + Diphosphate  (cytosol)
   Genes: k141_132_45

42. R  Hydroxyacyl CoANADP oxidoreductase
   3 Oxophenyldecanoyl CoA + H+ + Nicotinamide adenine dinucleotide phosphate - reduced <=> 3 Hydroxyphenyldecanoyl CoA + Nicotinamide adenine dinucleotide phosphate  (cytosol)
   Genes: k141_141_84

43. R  Hydroxyacyl CoANADP oxidoreductase
   3 Oxophenylbutanoyl CoA + H+ + Nicotinamide adenine dinucleotide phosphate - reduced <=> 3 Hydroxyphenylbutanoyl CoA + Nicotinamide adenine dinucleotide phosphate  (cytosol)
   Genes: k141_141_84

44. R  Hydroxyacyl CoANADP oxidoreductase
   3 Oxophenylpentanoyl CoA + H+ + Nicotinamide adenine dinucleotide phosphate - reduced <=> 3 Hydroxyphenylpentanoyl CoA + Nicotinamide adenine dinucleotide phosphate  (cytosol)
   Genes: k141_141_84

45. 3 hydroxyacyl Coa dehydratase   3R  3 hydroxyphenylpentanoyl CoA
   3 Hydroxyphenylpentanoyl CoA <=> H2O + Phenyl pent 2 enoyl CoA  (cytosol)

46. R hydroxy phenyl acyl CoA thioesterase  Phenyl C50
   3 Hydroxyphenylpentanoyl CoA + H2O => 3 Hydroxy 5 phenylpentanoic acic + Coenzyme A + H+  (cytosol)

47. R  Hydroxyacyl CoANADP oxidoreductase
   3 Oxophenylhexanoyl CoA + H+ + Nicotinamide adenine dinucleotide phosphate - reduced <=> 3 Hydroxyphenylhexanoyl CoA + Nicotinamide adenine dinucleotide phosphate  (cytosol)
   Genes: k141_141_84

48. 3 hydroxyacyl Coa dehydratase   3R  3 hydroxyphenylhexanoyl CoA
   3 Hydroxyphenylhexanoyl CoA <=> H2O + Phenyl hexa 2 enoyl CoA  (cytosol)

49. R hydroxy phenyl acyl CoA thioesterase  Phenyl C60
   3 Hydroxyphenylhexanoyl CoA + H2O => 3 Hydroxy 6 phenylhexanoic acid + Coenzyme A + H+  (cytosol)

50. R  Hydroxyacyl CoANADP oxidoreductase
   3 Oxophenylheptanoyl CoA + H+ + Nicotinamide adenine dinucleotide phosphate - reduced <=> 3 Hydroxyphenylheptanoyl CoA + Nicotinamide adenine dinucleotide phosphate  (cytosol)
   Genes: k141_141_84

51. 3 hydroxyacyl Coa dehydratase   3R  3 hydroxyphenylheptanoyl CoA
   3 Hydroxyphenylheptanoyl CoA <=> H2O + Phenyl hepta 2 enoyl CoA  (cytosol)

52. R hydroxy phenyl acyl CoA thioesterase  Phenyl C70
   3 Hydroxyphenylheptanoyl CoA + H2O => 3 Hydroxy 7 phenylheptanoic acid + Coenzyme A + H+  (cytosol)

53. R  Hydroxyacyl CoANADP oxidoreductase
   3 Oxophenyloctanoyl CoA + H+ + Nicotinamide adenine dinucleotide phosphate - reduced <=> 3 Hydroxyphenyloctanoyl CoA + Nicotinamide adenine dinucleotide phosphate  (cytosol)
   Genes: k141_141_84

54. 3 hydroxyacyl Coa dehydratase   3R  3 hydroxyphenyloctanoyl CoA
   3 Hydroxyphenyloctanoyl CoA <=> H2O + Phenyl octa 2 enoyl CoA  (cytosol)

55. R hydroxy phenyl acyl CoA thioesterase  Phenyl C80
   3 Hydroxyphenyloctanoyl CoA + H2O => 3 Hydroxy 8 phenyloctanoic acid + Coenzyme A + H+  (cytosol)

56. R  Hydroxyacyl CoANADP oxidoreductase
   3 Oxophenylnonanoyl CoA + H+ + Nicotinamide adenine dinucleotide phosphate - reduced <=> 3 Hydroxyphenylnonanoyl CoA + Nicotinamide adenine dinucleotide phosphate  (cytosol)
   Genes: k141_141_84

57. R  Hydroxyacyl CoANADP oxidoreductase
   3 Oxo 6 acetylthiohexanoyl CoA + H+ + Nicotinamide adenine dinucleotide phosphate - reduced <=> 3 Hydroxy 6 acetylthiohexanoyl CoA + Nicotinamide adenine dinucleotide phosphate  (cytosol)
   Genes: k141_141_84

58. R 3 Hydroxyacid Acyl CoA Synthetase  C101
   3 Hydroxy 4Z decenic acid + ATP + Coenzyme A => 3 Hydroxy 4Z decenoyl CoA + AMP + Diphosphate  (cytosol)
   Genes: k141_132_45

59. R hydroxy phenyl acyl CoA thioesterase  C101
   3 Hydroxy 4Z decenoyl CoA + H2O => 3 Hydroxy 4Z decenic acid + Coenzyme A + H+  (cytosol)

60. R 3 Hydroxyacid Acyl CoA Synthetase  C160
   3 Hydroxyhexadecanoic acid + ATP + Coenzyme A => 3 Hydroxyhexadecanoyl CoA + AMP + Diphosphate  (cytosol)
   Genes: k141_132_45

61. R hydroxy acyl CoA thioesterase  C160
   3 Hydroxyhexadecanoyl CoA + H2O => 3 Hydroxyhexadecanoic acid + Coenzyme A + H+  (cytosol)

62. R 3 Hydroxyacid Acyl CoA Synthetase  C50
   3 Hydroxypentanoic acid + ATP + Coenzyme A => 3 Hydroxpypentoyl CoA + AMP + Diphosphate  (cytosol)
   Genes: k141_132_45

63. R hydroxy acyl CoA thioesterase  C50
   3 Hydroxpypentoyl CoA + H2O => 3 Hydroxypentanoic acid + Coenzyme A + H+  (cytosol)